heterolactic fermentation in an organism or community that the file does not name
Subsystem of output_orthofinder_from_HS (PaulineGHG/aucomana), a genome-scale metabolic model of an organism or community that the file does not name. It holds 14 reactions and 24 genes.

- 2-phospho-D-glycerate <-> H2O + phosphoenolpyruvate in the cytosol. phosphopyruvate hydratase, encoded by ECIAI1_2887.
- H+ + phosphoenolpyruvate + ADP -> pyruvate + ATP in the cytosol. pyruvate kinase I, encoded by (ECIAI1_1927) or (ECIAI1_1728).
- (R)-lactate + NAD+ <-> pyruvate + NADH + H+ in the cytosol. D-lactate dehydrogenase, encoded by (ECIAI1_2211) or (ECIAI1_1380).
- ethanol + NAD+ <-> acetaldehyde + NADH + H+ in the cytosol. alcohol dehydrogenase, iron-containing, encoded by (ECIAI1_0357) or (ECIAI1_0584) or (ECIAI1_1259) or (ECIAI1_3757).
- acetaldehyde + CoA + NAD+ <-> acetyl-CoA + NADH + H+ in the cytosol. acetaldehyde dehydrogenase, encoded by (ECIAI1_0352) or (ECIAI1_1259).
- phosphate + acetyl-CoA <-> acetyl phosphate + CoA in the cytosol. phosphate acetyltransferase, encoded by (ECIAI1_2372) or (ECIAI1_2506) or (ECIAI1_2591).
- D-glyceraldehyde 3-phosphate + phosphate + NAD+ <-> 3-phospho-D-glyceroyl phosphate + NADH + H+ in the cytosol. glyceraldehyde-3-phosphate dehydrogenase (phosphorylating), encoded by (ECIAI1_1411) or (ECIAI1_1843).
- 3-phospho-D-glycerate + ATP <-> 3-phospho-D-glyceroyl phosphate + ADP in the cytosol. phosphoglycerate kinase, encoded by ECIAI1_3046.
- D-glucopyranose + ATP -> D-glucopyranose 6-phosphate + ADP + H+ in the cytosol. glucokinase, encoded by ECIAI1_2454.
- D-glucopyranose 6-phosphate + NADP+ -> 6-phospho D-glucono-1,5-lactone + NADPH + H+ in the cytosol. glucose-6-phosphate 1-dehydrogenase, encoded by ECIAI1_1925.
- 6-phospho D-glucono-1,5-lactone + H2O -> H+ + D-gluconate 6-phosphate in the cytosol. 6-phosphogluconolactonase, encoded by (ECIAI1_3898) or (ECIAI1_0735).
- D-glucopyranose 6-phosphate <-> β-D-fructofuranose 6-phosphate in the cytosol. glucose-6-phosphate isomerase, encoded by ECIAI1_4250.
- D-ribulose 5-phosphate <-> D-xylulose 5-phosphate in the cytosol. ribulose-phosphate 3-epimerase, encoded by ECIAI1_3524.
- 2-phospho-D-glycerate <-> 3-phospho-D-glycerate in the cytosol. 2,3-bisphosphoglycerate-dependent phosphoglycerate mutase, encoded by (ECIAI1_3785) or (ECIAI1_0723).